stearate biosynthesis II (bacteria and plants) in an organism or community that the file does not name
Subsystem of GCA_900637515.1 (dienerlab/2026_strain_course), a genome-scale metabolic model of an organism or community that the file does not name. It holds 76 reactions and 7 genes.

1. Dodecanoyl-[acyl-carrier protein]:malonyl-CoA C-acyltransferase(decarboxylating, oxoacyl- and enoyl-reducing), EC 1.3.1.9
   H+ + NADH + (2E)-Dodecenoyl-[acp] -> NAD + Dodecanoyl-ACP  (cytosol)
   Genes: LR134375_1_1194 or LR134375_1_1201

2. dodecanoyl-[acyl-carrier-protein]:malonyl-[acyl-carrier-protein] C-acyltransferase (decarboxylating), EC 2.3.1.179, 2.3.1.41
   H+ + Dodecanoyl-ACP + Malonyl-acyl-carrierprotein- -> CO2 + 3-oxotetradecanoyl-acp + ACP  (cytosol)
   Genes: LR134375_1_1189 or LR134375_1_1195

3. (3R)-3-Hydroxytetradecanoyl-[acyl-carrier-protein]:NADP+ oxidoreductase, EC 1.1.1.100
   NADP + HMA <-> H+ + NADPH + 3-oxotetradecanoyl-acp  (cytosol)
   Genes: LR134375_1_1192

4. Dodecanoyl-[acyl-carrier-protein] hydrolase, EC 3.1.2.21
   H2O + Dodecanoyl-ACP -> H+ + ACP + ddca  (cytosol)
   Genes: LR134375_1_1319 or LR134375_1_1767

5. (3R)-3-Hydroxybutanoyl-[acyl-carrier-protein] hydro-lyase, EC 4.2.1.59
   (R)-3-Hydroxybutanoyl-[acyl-carrier protein] -> H2O + But-2-enoyl-[acyl-carrier protein]  (cytosol)

6. Butyryl-[acyl-carrier protein]:malonyl-CoA C-acyltransferase(decarboxylating, oxoacyl- and enoyl-reducing), EC 1.3.1.9
   H+ + NADH + But-2-enoyl-[acyl-carrier protein] -> NAD + Butyryl-ACP  (cytosol)
   Genes: LR134375_1_1194 or LR134375_1_1201

7. butyryl-[acyl-carrier protein]:malonyl-[acyl-carrier-protein] C-acyltransferase (decarboxylating), EC 2.3.1.179, 2.3.1.41
   H+ + Butyryl-ACP + Malonyl-acyl-carrierprotein- -> CO2 + 3-Oxohexanoyl-[acp] + ACP  (cytosol)
   Genes: LR134375_1_1189 or LR134375_1_1195

8. (3R)-3-Hydroxyhexanoyl-[acyl-carrier-protein]:NADP+ oxidoreductase, EC 1.1.1.100
   NADP + D-3-Hydroxyhexanoyl-[acp] <-> H+ + NADPH + 3-Oxohexanoyl-[acp]  (cytosol)
   Genes: LR134375_1_1192

9. 3-hydroxyacyl-[acyl-carrier-protein] dehydratase (n-C4:0), EC 4.2.1.59
   (R)-3-Hydroxyacyl-[acyl-carrier protein] <-> H2O + But-2-enoyl-[acyl-carrier protein]  (cytosol)

10. (3R)-3-Hydroxybutanoyl-[acyl-carrier-protein] hydro-lyase, EC 4.2.1.59
   D-3-Hydroxyhexanoyl-[acp] <-> H2O + (2E)-Hexenoyl-[acp]  (cytosol)

11. Hexanoyl-[acyl-carrier protein]:malonyl-CoA C-acyltransferase(decarboxylating, oxoacyl- and enoyl-reducing), EC 1.3.1.9
   H+ + NADH + (2E)-Hexenoyl-[acp] -> NAD + Hexanoyl-ACP  (cytosol)
   Genes: LR134375_1_1194 or LR134375_1_1201

12. hexanoyl-[acyl-carrier protein]:malonyl-[acyl-carrier-protein] C-acyltransferase (decarboxylating), EC 2.3.1.179, 2.3.1.41
   H+ + Hexanoyl-ACP + Malonyl-acyl-carrierprotein- -> CO2 + 3-oxooctanoyl-acp + ACP  (cytosol)
   Genes: LR134375_1_1189 or LR134375_1_1195

13. (3R)-3-Hydroxyoctanoyl-[acyl-carrier-protein]:NADP+ oxidoreductase, EC 1.1.1.100
   NADP + (R)-3-Hydroxyoctanoyl-[acyl-carrier protein] <-> H+ + NADPH + 3-oxooctanoyl-acp  (cytosol)
   Genes: LR134375_1_1192

14. (3R)-3-Hydroxypalmitoyl-[acyl-carrier-protein] hydro-lyase, EC 4.2.1.59
   R-3-hydroxypalmitoyl-acyl-carrierprotein- <-> H2O + (2E)-Hexadecenoyl-[acp]  (cytosol)

15. Hexadecanoyl-[acyl-carrier protein]:malonyl-CoA C-acyltransferase(decarboxylating, oxoacyl- and enoyl-reducing), EC 1.3.1.9
   H+ + NADH + (2E)-Hexadecenoyl-[acp] -> NAD + hexadecanoyl-acp  (cytosol)
   Genes: LR134375_1_1194 or LR134375_1_1201

16. trans hexadecenoyl-[acp] reductase, EC 1.3.1.9
   H+ + NADH + (2E)-Hexadecenoyl-[acp] -> NAD + Palmitoyl-ACP  (cytosol)
   Genes: LR134375_1_1194 or LR134375_1_1201

17. 3-oxoacyl-[acyl-carrier-protein] synthase (n-C18:0), EC 2.3.1.179, 2.3.1.41
   H+ + Malonyl-acyl-carrierprotein- + Palmitoyl-ACP -> CO2 + ACP + 3-Oxooctadecanoyl-[acyl-carrier protein]  (cytosol)
   Genes: LR134375_1_1189

18. 3-oxoacyl-[acyl-carrier-protein] reductase (n-C18:0), EC 1.1.1.100
   H+ + NADPH + 3-Oxooctadecanoyl-[acyl-carrier protein] <-> NADP + R-3-Hydroxyoctadecanoyl-acyl-carrierprotein-  (cytosol)
   Genes: LR134375_1_1192

19. 3-hydroxyacyl-[acyl-carrier-protein] dehydratase (n-C18:0), EC 4.2.1.59
   R-3-Hydroxyoctadecanoyl-acyl-carrierprotein- -> H2O + trans-octadec-2-enoyl-[acyl-carrier protein]  (cytosol)

20. (3R)-3-Hydroxybutanoyl-[acyl-carrier-protein] hydro-lyase, EC 4.2.1.59
   (R)-3-Hydroxyoctanoyl-[acyl-carrier protein] -> H2O + (2E)-Octenoyl-[acp]  (cytosol)

21. Octanoyl-[acyl-carrier protein]:malonyl-CoA C-acyltransferase(decarboxylating, oxoacyl- and enoyl-reducing), EC 1.3.1.9
   H+ + NADH + (2E)-Octenoyl-[acp] -> NAD + Octanoyl-ACP  (cytosol)
   Genes: LR134375_1_1194 or LR134375_1_1201

22. Octanoyl-[acyl-carrier protein]:malonyl-[acyl-carrier-protein] C-acyltransferase (decarboxylating), EC 2.3.1.179, 2.3.1.41
   H+ + Octanoyl-ACP + Malonyl-acyl-carrierprotein- -> CO2 + 3-oxodecanoyl-acp + ACP  (cytosol)
   Genes: LR134375_1_1189 or LR134375_1_1195

23. (3R)-3-Hydroxydecanoyl-[acyl-carrier-protein]:NADP+ oxidoreductase, EC 1.1.1.100
   H+ + NADPH + 3-oxodecanoyl-acp -> NADP + (R)-3-Hydroxydecanoyl-[acyl-carrier protein]  (cytosol)
   Genes: LR134375_1_1192

24. (3R)-3-Hydroxybutanoyl-[acyl-carrier-protein] hydro-lyase, EC 4.2.1.59
   (R)-3-Hydroxydecanoyl-[acyl-carrier protein] <-> H2O + (2E)-Decenoyl-[acp]  (cytosol)

25. Decanoyl-[acyl-carrier protein]:malonyl-CoA C-acyltransferase(decarboxylating, oxoacyl- and enoyl-reducing), EC 1.3.1.9
   H+ + NADH + (2E)-Decenoyl-[acp] -> NAD + Decanoyl-ACP  (cytosol)
   Genes: LR134375_1_1194 or LR134375_1_1201

26. Decanoyl-[acyl-carrier protein]:malonyl-[acyl-carrier-protein] C-acyltransferase (decarboxylating), EC 2.3.1.179, 2.3.1.41
   H+ + Decanoyl-ACP + Malonyl-acyl-carrierprotein- -> CO2 + 3-oxododecanoyl-acp + ACP  (cytosol)
   Genes: LR134375_1_1189 or LR134375_1_1195

27. (3R)-3-Hydroxydodecanoyl-[acyl-carrier-protein]:NADP+ oxidoreductase, EC 1.1.1.100
   NADP + D-3-Hydroxydodecanoyl-[acp] <-> H+ + NADPH + 3-oxododecanoyl-acp  (cytosol)
   Genes: LR134375_1_1192

28. (3R)-3-Hydroxypalmitoyl-[acyl-carrier-protein] hydro-lyase, EC 4.2.1.59
   HMA <-> H2O + (2E)-Tetradecenoyl-[acp]  (cytosol)

29. Tetradecanoyl-[acyl-carrier protein]:malonyl-CoA C-acyltransferase(decarboxylating, oxoacyl- and enoyl-reducing), EC 1.3.1.9
   H+ + NADH + (2E)-Tetradecenoyl-[acp] -> NAD + Myristoyl-ACP  (cytosol)
   Genes: LR134375_1_1194 or LR134375_1_1201

30. Tetradecanoyl-[acyl-carrier protein]:malonyl-[acyl-carrier-protein] C-acyltransferase (decarboxylating), EC 2.3.1.179, 2.3.1.41
   H+ + Myristoyl-ACP + Malonyl-acyl-carrierprotein- -> CO2 + 3-oxohexadecanoyl-acp + ACP  (cytosol)
   Genes: LR134375_1_1189 or LR134375_1_1195

31. (3R)-3-Hydroxypalmitoyl-[acyl-carrier-protein]:NADP+ oxidoreductase, EC 1.1.1.100
   NADP + R-3-hydroxypalmitoyl-acyl-carrierprotein- <-> H+ + NADPH + 3-oxohexadecanoyl-acp  (cytosol)
   Genes: LR134375_1_1192

32. (3R)-3-Hydroxybutanoyl-[acyl-carrier protein]:NADP+ oxidoreductase, EC 1.1.1.100
   NADP + (R)-3-Hydroxybutanoyl-[acyl-carrier protein] <-> H+ + NADPH + Acetoacetyl-ACP  (cytosol)
   Genes: LR134375_1_1192

33. Acyl-[acyl-carrier-protein]:malonyl-[acyl-carrier-protein] C-acyltransferase (decarboxylating), EC 2.3.1.179, 2.3.1.41
   H+ + Malonyl-acyl-carrierprotein- + Acetyl-ACP -> CO2 + Acetoacetyl-ACP + ACP  (cytosol)
   Genes: LR134375_1_1189 or LR134375_1_1195

34. 4-methyl-3-oxo-hexanoyl-ACP:NADP+ oxidoreductase, EC 1.1.1.100
   H+ + NADPH + 4-methyl-3-oxo-hexanoyl-ACP <-> NADP + 4-methyl-3-hydroxy-hexanoyl-ACP  (cytosol)
   Genes: LR134375_1_1192

35. 6-methyl-3-oxo-octanoyl-ACP:NADP+ oxidoreductase, EC 1.1.1.100
   H+ + NADPH + 6-methyl-3-oxo-octanoyl-ACP <-> NADP + 6-methyl-3-hydroxy-octanoyl-ACP  (cytosol)
   Genes: LR134375_1_1192

36. 8-methyl-3-oxo-decanoyl-ACP:NADP+ oxidoreductase, EC 1.1.1.100
   H+ + NADPH + 8-methyl-3-oxo-decanoyl-ACP <-> NADP + 8-methyl-3-hydroxy-decanoyl-ACP  (cytosol)
   Genes: LR134375_1_1192

37. 10-methyl-3-oxo-dodecanoyl-ACP:NADP+ oxidoreductase, EC 1.1.1.100
   H+ + NADPH + 10-methyl-3-oxo-dodecanoyl-ACP <-> NADP + 10-methyl-3-hydroxy-dodecanoyl-ACP  (cytosol)
   Genes: LR134375_1_1192

38. 12-methyl-3-oxo-tetra-decanoyl-ACP:NADP+ oxidoreductase, EC 1.1.1.100
   H+ + NADPH + 12-methyl-3-oxo-tetra-decanoyl-ACP <-> NADP + 12-methyl-3-hydroxy-tetra-decanoyl-ACP  (cytosol)
   Genes: LR134375_1_1192

39. 14-methyl-3-oxo-hexa-decanoyl-ACP:NADP+ oxidoreductase, EC 1.1.1.100
   H+ + NADPH + 14-methyl-3-oxo-hexa-decanoyl-ACP <-> NADP + 14-methyl-3-hydroxy-hexa-decanoyl-ACP  (cytosol)
   Genes: LR134375_1_1192

40. 5-methyl-3-oxo-hexanoyl-ACP:NADP+ oxidoreductase, EC 1.1.1.100
   H+ + NADPH + 5-methyl-3-oxo-hexanoyl-ACP <-> NADP + 5-methyl-3-hydroxy-hexanoyl-ACP  (cytosol)
   Genes: LR134375_1_1192

41. 7-methyl-3-oxo-octanoyl-ACP:NADP+ oxidoreductase, EC 1.1.1.100
   H+ + NADPH + 7-methyl-3-oxo-octanoyl-ACP <-> NADP + 7-methyl-3-hydroxy-octanoyl-ACP  (cytosol)
   Genes: LR134375_1_1192

42. 9-methyl-3-oxo-decanoyl-ACP:NADP+ oxidoreductase, EC 1.1.1.100
   H+ + NADPH + 9-methyl-3-oxo-decanoyl-ACP <-> NADP + 9-methyl-3-hydroxy-decanoyl-ACP  (cytosol)
   Genes: LR134375_1_1192

43. 11-methyl-3-oxo-dodecanoyl-ACP:NADP+ oxidoreductase, EC 1.1.1.100
   H+ + NADPH + 11-methyl-3-oxo-dodecanoyl-ACP <-> NADP + 11-methyl-3-hydroxy-dodecanoyl-ACP  (cytosol)
   Genes: LR134375_1_1192

44. 13-methyl-3-oxo-tetra-decanoyl-ACP:NADP+ oxidoreductase, EC 1.1.1.100
   H+ + NADPH + 13-methyl-3-oxo-tetra-decanoyl-ACP <-> NADP + 13-methyl-3-hydroxy-tetra-decanoyl-ACP  (cytosol)
   Genes: LR134375_1_1192

45. 15-methyl-3-oxo-hexa-decanoyl-ACP:NADP+ oxidoreductase, EC 1.1.1.100
   H+ + NADPH + 15-methyl-3-oxo-hexa-decanoyl-ACP <-> NADP + 15-methyl-3-hydroxy-hexa-decanoyl-ACP  (cytosol)
   Genes: LR134375_1_1192

46. 4-methyl-3-oxo-pentanoyl-ACP:NADP+ oxidoreductase, EC 1.1.1.100
   H+ + NADPH + 4-methyl-3-oxo-pentanoyl-ACP <-> NADP + 4-methyl-3-hydroxy-pentanoyl-ACP  (cytosol)
   Genes: LR134375_1_1192

47. 6-methyl-3-oxo-heptanoyl-ACP:NADP+ oxidoreductase, EC 1.1.1.100
   H+ + NADPH + 6-methyl-3-oxo-heptanoyl-ACP <-> NADP + 6-methyl-3-hydroxy-heptanoyl-ACP  (cytosol)
   Genes: LR134375_1_1192

48. 8-methyl-3-oxo-nonanoyl-ACP:NADP+ oxidoreductase, EC 1.1.1.100
   H+ + NADPH + 8-methyl-3-oxo-nonanoyl-ACP <-> NADP + 8-methyl-3-hydroxy-nonanoyl-ACP  (cytosol)
   Genes: LR134375_1_1192

49. 10-methyl-3-oxo-undecanoyl-ACP:NADP+ oxidoreductase, EC 1.1.1.100
   H+ + NADPH + 10-methyl-3-oxo-undecanoyl-ACP <-> NADP + 10-methyl-3-hydroxy-undecanoyl-ACP  (cytosol)
   Genes: LR134375_1_1192

50. 12-methyl-3-oxo-tridecanoyl-ACP:NADP+ oxidoreductase, EC 1.1.1.100
   H+ + NADPH + 12-methyl-3-oxo-tridecanoyl-ACP <-> NADP + 12-methyl-3-hydroxy-tridecanoyl-ACP  (cytosol)
   Genes: LR134375_1_1192

51. 14-methyl-3-oxo-pentadecanoyl-ACP:NADP+ oxidoreductase, EC 1.1.1.100
   H+ + NADPH + 14-methyl-3-oxo-pentadecanoyl-ACP <-> NADP + 14-methyl-3-hydroxy-pentadecanoyl-ACP  (cytosol)
   Genes: LR134375_1_1192

52. 3-Hydroxyoctodecanoyl-ACP:NADP+ oxidoreductase, EC 1.1.1.100
   H+ + NADPH + 3-Oxooctodecanoyl-ACP <-> NADP + 3-Hydroxyoctodecanoyl-ACP  (cytosol)
   Genes: LR134375_1_1192

53. acyl-[acyl-carrier-protein]:NAD+ oxidoreductase, EC 1.3.1.9
   H+ + NADH + trans-2,3-Dehydroacyl-[acyl-carrier protein] -> NAD + Acyl-[acyl-carrier protein]  (cytosol)
   Genes: LR134375_1_1194 or LR134375_1_1201

54. (3R)-3-Hydroxypalmitoyl-[acyl-carrier protein] hydro-lyase, EC 4.2.1.59
   R-3-hydroxypalmitoyl-acyl-carrierprotein- <-> H2O + 2-Hexadecenoyl-[acyl-carrier protein]  (cytosol)

55. rxn07579, EC 1.3.1.9
   H+ + NADH + (2E)-Octadecenoyl-[acp] -> NAD + Stearoyl-[acyl-carrier protein]  (cytosol)
   Genes: LR134375_1_1194 or LR134375_1_1201

56. 3-oxoacyl-[acyl-carrier-protein] synthase (n-C12:1), EC 2.3.1.179, 2.3.1.41
   H+ + Malonyl-acyl-carrierprotein- + cis-dec-3-enoyl-[acyl-carrier protein] -> CO2 + ACP + 3-oxo-cis-dodec-5-enoyl-[acyl-carrier protein]  (cytosol)
   Genes: LR134375_1_1189

57. 3-oxoacyl-[acyl-carrier-protein] reductase (n-C12:1), EC 1.1.1.100
   H+ + NADPH + 3-oxo-cis-dodec-5-enoyl-[acyl-carrier protein] <-> NADP + (R)-3-hydroxy-cis-dodec-5-enoyl-[acyl-carrier protein]  (cytosol)
   Genes: LR134375_1_1192

58. 3-hydroxyacyl-[acyl-carrier-protein] dehydratase (n-C12:1), EC 4.2.1.59
   (R)-3-hydroxy-cis-dodec-5-enoyl-[acyl-carrier protein] -> H2O + trans-3-cis-5-dodecenoyl-[acyl-carrier protein]  (cytosol)

59. enoyl-[acyl-carrier-protein] reductase (NADH) (n-C12:1), EC 1.3.1.9
   H+ + NADH + trans-3-cis-5-dodecenoyl-[acyl-carrier protein] <-> NAD + cis-dodec-5-enoyl-[acyl-carrier protein]  (cytosol)
   Genes: LR134375_1_1194 or LR134375_1_1201

60. 3-oxoacyl-[acyl-carrier-protein] synthase (n-C14:1), EC 2.3.1.179, 2.3.1.41
   H+ + Malonyl-acyl-carrierprotein- + cis-dodec-5-enoyl-[acyl-carrier protein] -> CO2 + ACP + 3-oxo-cis-myristol-7-eoyl-[acyl-carrier protein]  (cytosol)
   Genes: LR134375_1_1189

61. 3-oxoacyl-[acyl-carrier-protein] reductase (n-C14:1), EC 1.1.1.100
   H+ + NADPH + 3-oxo-cis-myristol-7-eoyl-[acyl-carrier protein] <-> NADP + (R)-3-hydroxy-cis-myristol-7-eoyl-[acyl-carrier protein]  (cytosol)
   Genes: LR134375_1_1192

62. 3-hydroxyacyl-[acyl-carrier-protein] dehydratase (n-C14:1), EC 4.2.1.59
   (R)-3-hydroxy-cis-myristol-7-eoyl-[acyl-carrier protein] -> H2O + trans-3-cis-7-myristoleoyl-[acyl-carrier protein]  (cytosol)

63. enoyl-[acyl-carrier-protein] reductase (NADH) (n-C14:1), EC 1.3.1.9
   H+ + NADH + trans-3-cis-7-myristoleoyl-[acyl-carrier protein] <-> NAD + Tetradecenoyl-ACP  (cytosol)
   Genes: LR134375_1_1194 or LR134375_1_1201

64. 3-oxoacyl-[acyl-carrier-protein] synthase (n-C16:1), EC 2.3.1.179, 2.3.1.41
   H+ + Malonyl-acyl-carrierprotein- + Tetradecenoyl-ACP -> CO2 + ACP + 3-oxo-cis-palm-9-eoyl-[acyl-carrier protein]  (cytosol)
   Genes: LR134375_1_1189

65. 3-oxoacyl-[acyl-carrier-protein] reductase (n-C16:1), EC 1.1.1.100
   H+ + NADPH + 3-oxo-cis-palm-9-eoyl-[acyl-carrier protein] <-> NADP + (R)-3-hydroxy-cis-palm-9-eoyl-[acyl-carrier protein]  (cytosol)
   Genes: LR134375_1_1192

66. 3-hydroxyacyl-[acyl-carrier-protein] dehydratase (n-C16:1), EC 4.2.1.59
   (R)-3-hydroxy-cis-palm-9-eoyl-[acyl-carrier protein] -> H2O + trans-3-cis-9-palmitoleoyl-[acyl-carrier protein]  (cytosol)

67. enoyl-[acyl-carrier-protein] reductase (NADH) (n-C16:1), EC 1.3.1.9
   H+ + NADH + trans-3-cis-9-palmitoleoyl-[acyl-carrier protein] <-> NAD + Hexadecenoyl-ACP  (cytosol)
   Genes: LR134375_1_1194 or LR134375_1_1201

68. 3-oxoacyl-[acyl-carrier-protein] synthase (n-C18:1), EC 2.3.1.179, 2.3.1.41
   H+ + Malonyl-acyl-carrierprotein- + Hexadecenoyl-ACP -> CO2 + ACP + 3-oxo-cis-vacc-11-enoyl-[acyl-carrier protein]  (cytosol)
   Genes: LR134375_1_1189

69. 3-oxoacyl-[acyl-carrier-protein] reductase (n-C18:1), EC 1.1.1.100
   H+ + NADPH + 3-oxo-cis-vacc-11-enoyl-[acyl-carrier protein] <-> NADP + (R)-3-hydroxy-cis-vacc-11-enoyl-[acyl-carrier protein]  (cytosol)
   Genes: LR134375_1_1192

70. 3-hydroxyacyl-[acyl-carrier-protein] dehydratase (n-C18:1), EC 4.2.1.59
   (R)-3-hydroxy-cis-vacc-11-enoyl-[acyl-carrier protein] -> H2O + trans-3-cis-11-vacceoyl-[acyl-carrier protein]  (cytosol)

71. enoyl-[acyl-carrier-protein] reductase (NADH) (n-C18:1), EC 1.3.1.9
   H+ + NADH + trans-3-cis-11-vacceoyl-[acyl-carrier protein] <-> NAD + Octadecenoyl-ACP  (cytosol)
   Genes: LR134375_1_1194 or LR134375_1_1201

72. b-ketoacyl synthetase (Iso-C14:0), EC 2.3.1.179, 2.3.1.41
   12 H+ + 8 NADPH + 4 Malonyl-acyl-carrierprotein- + Iso-C6:0 ACP -> 4 H2O + 4 CO2 + 8 NADP + 4 ACP + Iso-C14:0 ACP  (cytosol)
   Genes: LR134375_1_1189

73. b-ketoacyl synthetase (Iso-C15:0), EC 2.3.1.179, 2.3.1.41
   12 H+ + 8 NADPH + 4 Malonyl-acyl-carrierprotein- + Iso-C7:0 ACP -> 4 H2O + 4 CO2 + 8 NADP + 4 ACP + iso-C15:0 ACP  (cytosol)
   Genes: LR134375_1_1189

74. b-ketoacyl synthetase (C15:0), EC 2.3.1.179, 2.3.1.41
   15 H+ + 10 NADPH + 5 Malonyl-acyl-carrierprotein- + Fatty Acid (n-C5:0 ACP) -> 5 H2O + 5 CO2 + 10 NADP + 5 ACP + pentadecanoyl-ACP (n-C15:0ACP)  (cytosol)
   Genes: LR134375_1_1189

75. b-ketoacyl synthetase (Iso-C16:0), EC 2.3.1.179, 2.3.1.41
   15 H+ + 10 NADPH + 5 Malonyl-acyl-carrierprotein- + Iso-C6:0 ACP -> 5 H2O + 5 CO2 + 10 NADP + 5 ACP + Iso-C16:0 ACP  (cytosol)
   Genes: LR134375_1_1189

76. b-ketoacyl synthetase (C17:0), EC 2.3.1.179, 2.3.1.41
   18 H+ + 12 NADPH + 6 Malonyl-acyl-carrierprotein- + Fatty Acid (n-C5:0 ACP) -> 6 H2O + 6 CO2 + 12 NADP + 6 ACP + heptadecanoyl-ACP (n-C17:0ACP)  (cytosol)
   Genes: LR134375_1_1189

Genes: LR134375_1_1194, LR134375_1_1201, LR134375_1_1192, LR134375_1_1189, LR134375_1_1195, LR134375_1_1319, LR134375_1_1767